Pathway: Metabolic pathways - Schizosaccharomyces pombe (fission yeast) (part 2 of 7)
KEGG pathway spo01100
Organism: Schizosaccharomyces pombe (fission yeast) (Eukaryotes > Fungi > Ascomycetes > Schizosaccharomycetes)
Genes are placed on KEGG's reference pathway by orthology. The organism may not use every step.

[De novo purine biosynthesis, PRPP + glutamine => IMP (module M00048, complete in this genome)]
(4) 5'-Phosphoribosyl-N-formylglycinamide <=> 2-(Formamido)-N1-(5'-phosphoribosyl)acetamidine. ATP + 5'-Phosphoribosyl-N-formylglycinamide + L-Glutamine + H2O <=> ADP + Orthophosphate + 2-(Formamido)-N1-(5'-phosphoribosyl)acetamidine + L-Glutamate (R04463, EC 6.3.5.3). Catalysed by phosphoribosylformylglycinamidine synthase: ade3 (2542871).
(5) 2-(Formamido)-N1-(5'-phosphoribosyl)acetamidine <=> Aminoimidazole ribotide. ATP + 2-(Formamido)-N1-(5'-phosphoribosyl)acetamidine <=> ADP + Orthophosphate + Aminoimidazole ribotide (R04208, EC 6.3.3.1). Catalysed by phosphoribosylamine--glycine ligase / phosphoribosylformylglycinamidine cyclo-ligase: ade1.
(6) Aminoimidazole ribotide <=> 5-Carboxyamino-1-(5-phospho-D-ribosyl)imidazole. Reaction R07404. No gene is listed for this step.
(7) 5-Carboxyamino-1-(5-phospho-D-ribosyl)imidazole <=> 1-(5-Phospho-D-ribosyl)-5-amino-4-imidazolecarboxylate. Reaction R07405. No gene is listed for this step.
  Alternative to steps 6-7: Aminoimidazole ribotide <=> 1-(5-Phospho-D-ribosyl)-5-amino-4-imidazolecarboxylate. 1-(5-Phospho-D-ribosyl)-5-amino-4-imidazolecarboxylate <=> Aminoimidazole ribotide + CO2 (R04209, EC 4.1.1.21). Catalysed by phosphoribosylaminoimidazole carboxylase: ade6 (2538734).
(8) 1-(5-Phospho-D-ribosyl)-5-amino-4-imidazolecarboxylate <=> 1-(5'-Phosphoribosyl)-5-amino-4-(N-succinocarboxamide)-imidazole. ATP + 1-(5-Phospho-D-ribosyl)-5-amino-4-imidazolecarboxylate + L-Aspartate <=> ADP + Orthophosphate + 1-(5'-Phosphoribosyl)-5-amino-4-(N-succinocarboxamide)-imidazole (R04591, EC 6.3.2.6). Catalysed by phosphoribosylaminoimidazole-succinocarboxamide synthase: ade7 (2541029).
(9) 1-(5'-Phosphoribosyl)-5-amino-4-(N-succinocarboxamide)-imidazole <=> 1-(5'-Phosphoribosyl)-5-amino-4-imidazolecarboxamide. 1-(5'-Phosphoribosyl)-5-amino-4-(N-succinocarboxamide)-imidazole <=> Fumarate + 1-(5'-Phosphoribosyl)-5-amino-4-imidazolecarboxamide (R04559, EC 4.3.2.2). Catalysed by adenylosuccinate lyase: ade8 (2539985).
(10) 1-(5'-Phosphoribosyl)-5-amino-4-imidazolecarboxamide <=> 1-(5'-Phosphoribosyl)-5-formamido-4-imidazolecarboxamide. 10-Formyltetrahydrofolate + 1-(5'-Phosphoribosyl)-5-amino-4-imidazolecarboxamide <=> Tetrahydrofolate + 1-(5'-Phosphoribosyl)-5-formamido-4-imidazolecarboxamide (R04560, EC 2.1.2.3). Catalysed by phosphoribosylaminoimidazolecarboxamide formyltransferase / IMP cyclohydrolase: ade10 (2539569).
(11) 1-(5'-Phosphoribosyl)-5-formamido-4-imidazolecarboxamide <=> IMP. IMP + H2O <=> 1-(5'-Phosphoribosyl)-5-formamido-4-imidazolecarboxamide (R01127, EC 3.5.4.10). Catalysed by phosphoribosylaminoimidazolecarboxamide formyltransferase / IMP cyclohydrolase: ade10.

[Glycolysis (Embden-Meyerhof pathway), glucose => pyruvate (module M00001, complete in this genome)]
(1) alpha-D-Glucose <=> alpha-D-Glucose 6-phosphate. ATP + alpha-D-Glucose <=> ADP + alpha-D-Glucose 6-phosphate (R01786, EC 2.7.1.1). Catalysed by hexokinase: hxk1 (2542634), hxk2 (2543607).
(2) alpha-D-Glucose 6-phosphate <=> D-Fructose 6-phosphate. Reaction R13199 (pgi1), as in step 9 of module M00004.
(3) D-Fructose 6-phosphate <=> D-Fructose 1,6-bisphosphate. ATP + D-Fructose 6-phosphate <=> ADP + D-Fructose 1,6-bisphosphate (R00756, EC 2.7.1.11). Catalysed by 6-phosphofructokinase 1: pfk1 (2539972).
(4) D-Fructose 1,6-bisphosphate <=> Glycerone phosphate + D-Glyceraldehyde 3-phosphate (R01068, EC 4.1.2.13). Catalysed by fructose-bisphosphate aldolase, class II: fba1 (2540767).
(5) Glycerone phosphate <=> D-Glyceraldehyde 3-phosphate. D-Glyceraldehyde 3-phosphate <=> Glycerone phosphate (R01015, EC 5.3.1.1). Catalysed by triosephosphate isomerase (TIM): tpi1 (2538729).
(6) D-Glyceraldehyde 3-phosphate <=> 3-Phospho-D-glyceroyl phosphate. D-Glyceraldehyde 3-phosphate + Orthophosphate + NAD+ <=> 3-Phospho-D-glyceroyl phosphate + NADH + H+ (R01061, EC 1.2.1.12). Catalysed by glyceraldehyde 3-phosphate dehydrogenase (phosphorylating): tdh1 (2540547), gpd3 (2540975).
(7) 3-Phospho-D-glyceroyl phosphate <=> 3-Phospho-D-glycerate. ATP + 3-Phospho-D-glycerate <=> ADP + 3-Phospho-D-glyceroyl phosphate (R01512, EC 2.7.2.3). Catalysed by phosphoglycerate kinase: pgk1 (2539764).
(8) 3-Phospho-D-glycerate <=> 2-Phospho-D-glycerate. 2-Phospho-D-glycerate <=> 3-Phospho-D-glycerate (R01518, EC 5.4.2.11). Catalysed by 2,3-bisphosphoglycerate-dependent phosphoglycerate mutase: gpm1 (2542085).
(9) 2-Phospho-D-glycerate <=> Phosphoenolpyruvate. 2-Phospho-D-glycerate <=> Phosphoenolpyruvate + H2O (R00658, EC 4.2.1.11). Catalysed by enolase 1/2/3: eno101 (2539782), eno102 (3361181).
(10) Phosphoenolpyruvate <=> Pyruvate. ATP + Pyruvate <=> ADP + Phosphoenolpyruvate (R00200, EC 2.7.1.40). Catalysed by pyruvate kinase: pyk1 (2543557).

[Methionine biosynthesis, aspartate => homoserine => methionine (module M00017, complete in this genome)]
(1) L-Aspartate <=> 4-Phospho-L-aspartate. ATP + L-Aspartate <=> ADP + 4-Phospho-L-aspartate (R00480, EC 2.7.2.4). Catalysed by aspartate kinase: hom3 (2540602).
(2) 4-Phospho-L-aspartate <=> L-Aspartate 4-semialdehyde. L-Aspartate 4-semialdehyde + Orthophosphate + NADP+ <=> 4-Phospho-L-aspartate + NADPH + H+ (R02291, EC 1.2.1.11). Catalysed by aspartate-semialdehyde dehydrogenase: hom2 (2539267).
(3) L-Aspartate 4-semialdehyde <=> L-Homoserine. L-Homoserine + NAD+ <=> L-Aspartate 4-semialdehyde + NADH + H+ (R01773, EC 1.1.1.3). Catalysed by homoserine dehydrogenase: hom6 (2541148). Alternatively: L-Homoserine + NADP+ <=> L-Aspartate 4-semialdehyde + NADPH + H+ (R01775, EC 1.1.1.3). Catalysed by homoserine dehydrogenase: hom6.
(4) L-Homoserine <=> O-Succinyl-L-homoserine. Succinyl-CoA + L-Homoserine <=> CoA + O-Succinyl-L-homoserine (R01777, EC 2.3.1.46). Catalysed by homoserine O-acetyltransferase/O-succinyltransferase: met6 (2540848).
(5) O-Succinyl-L-homoserine <=> L-Cystathionine. O-Succinyl-L-homoserine + L-Cysteine <=> L-Cystathionine + Succinate (R03260, EC 2.5.1.48). Catalysed by cystathionine gamma-synthase: met3 (2539747).
(6) From the product of step 3: L-Homoserine <=> O-Phospho-L-homoserine. ATP + L-Homoserine <=> ADP + O-Phospho-L-homoserine (R01771, EC 2.7.1.39). Catalysed by homoserine kinase: thr1 (2540857).
(7) O-Phospho-L-homoserine <=> L-Cystathionine. Reaction R13363. No gene is listed for this step.
(8) L-Cystathionine <=> L-Homocysteine. L-Cystathionine + H2O <=> L-Homocysteine + Ammonia + Pyruvate (R01286, EC 4.4.1.13). Catalysed by cysteine-S-conjugate beta-lyase: cbl1 (2539019).
(9) L-Homocysteine <=> L-Methionine. 5-Methyltetrahydropteroyltri-L-glutamate + L-Homocysteine <=> Tetrahydropteroyltri-L-glutamate + L-Methionine (R04405, EC 2.1.1.14). Catalysed by 5-methyltetrahydropteroyltriglutamate--homocysteine methyltransferase: met26 (2543585).

[Deoxyribonucleotide biosynthesis, ADP/GDP/CDP/UDP => dATP/dGTP/dCTP/dUTP (module M00053, complete in this genome)]
(1) ADP <=> dADP. dADP + Thioredoxin disulfide + H2O <=> Thioredoxin + ADP (R02017, EC 1.17.4.1). Catalysed by ribonucleoside-diphosphate reductase subunit M1: cdc22 (2541695); ribonucleoside-diphosphate reductase subunit M2: suc22 (2540381).
(2) dADP <=> dATP. ATP + dADP <=> ADP + dATP (R01137, EC 2.7.4.6). Catalysed by nucleoside-diphosphate kinase: ndk1 (2543111).
(3) New starting compound: GDP <=> dGDP. dGDP + Thioredoxin disulfide + H2O <=> GDP + Thioredoxin (R02019, EC 1.17.4.1). Catalysed by ribonucleoside-diphosphate reductase subunit M1: cdc22; ribonucleoside-diphosphate reductase subunit M2: suc22.
(4) dGDP <=> dGTP. ATP + dGDP <=> ADP + dGTP (R01857, EC 2.7.4.6). Catalysed by nucleoside-diphosphate kinase: ndk1.
(5) New starting compound: CDP <=> dCDP. dCDP + Thioredoxin disulfide + H2O <=> Thioredoxin + CDP (R02024, EC 1.17.4.1). Catalysed by ribonucleoside-diphosphate reductase subunit M1: cdc22; ribonucleoside-diphosphate reductase subunit M2: suc22.
(6) dCDP <=> dCTP. ATP + dCDP <=> ADP + dCTP (R02326, EC 2.7.4.6). Catalysed by nucleoside-diphosphate kinase: ndk1.
(7) New starting compound: UDP <=> dUDP. dUDP + Thioredoxin disulfide + H2O <=> Thioredoxin + UDP (R02018, EC 1.17.4.1). Catalysed by ribonucleoside-diphosphate reductase subunit M1: cdc22; ribonucleoside-diphosphate reductase subunit M2: suc22.
(8) dUDP <=> dUTP. ATP + dUDP <=> ADP + dUTP (R02331, EC 2.7.4.6). Catalysed by nucleoside-diphosphate kinase: ndk1.

[Methionine salvage pathway (module M00034, complete in this genome)]
(1) L-Methionine <=> S-Adenosyl-L-methionine. Orthophosphate + Diphosphate + S-Adenosyl-L-methionine <=> ATP + L-Methionine + H2O (R00177, EC 2.5.1.6). Catalysed by S-adenosylmethionine synthetase: sam1 (2539943).
(2) S-Adenosyl-L-methionine <=> S-Adenosylmethioninamine. S-Adenosyl-L-methionine + H+ <=> S-Adenosylmethioninamine + CO2 (R00178, EC 4.1.1.50). Catalysed by S-adenosylmethionine decarboxylase: spe2 (2541338).
(3) S-Adenosylmethioninamine <=> 5'-Methylthioadenosine. S-Adenosylmethioninamine + Putrescine <=> 5'-Methylthioadenosine + Spermidine (R01920, EC 2.5.1.16). Catalysed by spermidine synthase: srm1 (2539919).
(4) 5'-Methylthioadenosine <=> 5-Methylthio-D-ribose. Reaction R01401. No gene is listed for this step.
(5) 5-Methylthio-D-ribose <=> S-Methyl-5-thio-D-ribose 1-phosphate. Reaction R04143. No gene is listed for this step.
  Alternative to steps 4-5: 5'-Methylthioadenosine <=> S-Methyl-5-thio-D-ribose 1-phosphate. 5'-Methylthioadenosine + Orthophosphate <=> Adenine + S-Methyl-5-thio-D-ribose 1-phosphate (R01402, EC 2.4.2.28). Catalysed by 5'-methylthioadenosine phosphorylase: mta1 (2542316).
(6) S-Methyl-5-thio-D-ribose 1-phosphate <=> S-Methyl-5-thio-D-ribulose 1-phosphate (R04420, EC 5.3.1.23). Catalysed by methylthioribose-1-phosphate isomerase: mri1 (2540540).
(7) S-Methyl-5-thio-D-ribulose 1-phosphate <=> 2,3-Diketo-5-methylthiopentyl-1-phosphate. S-Methyl-5-thio-D-ribulose 1-phosphate <=> 2,3-Diketo-5-methylthiopentyl-1-phosphate + H2O (R07392, EC 4.2.1.109). Catalysed by methylthioribulose-1-phosphate dehydratase: mde1 (2542010).
(8) 2,3-Diketo-5-methylthiopentyl-1-phosphate <=> 2-Hydroxy-3-keto-5-methylthiopentenyl-1-phosphate. Reaction R07393. No gene is listed for this step.
(9) 2-Hydroxy-3-keto-5-methylthiopentenyl-1-phosphate <=> 1,2-Dihydroxy-5-(methylthio)pent-1-en-3-one. Reaction R07394. No gene is listed for this step.
  Alternative to steps 8-9: 2,3-Diketo-5-methylthiopentyl-1-phosphate <=> 1,2-Dihydroxy-5-(methylthio)pent-1-en-3-one. 2,3-Diketo-5-methylthiopentyl-1-phosphate + H2O <=> 1,2-Dihydroxy-5-(methylthio)pent-1-en-3-one + Orthophosphate (R07395, EC 3.1.3.77). Catalysed by enolase-phosphatase E1: utr4 (2543661).
(10) 1,2-Dihydroxy-5-(methylthio)pent-1-en-3-one <=> 4-Methylthio-2-oxobutanoic acid. 1,2-Dihydroxy-5-(methylthio)pent-1-en-3-one + Oxygen <=> 4-Methylthio-2-oxobutanoic acid + Formate (R07364, EC 1.13.11.54). Catalysed by 1,2-dihydroxy-3-keto-5-methylthiopentene dioxygenase: adi1 (2541231).
(11) 4-Methylthio-2-oxobutanoic acid => L-Methionine. Reaction R07396 or R12507. No gene is listed for this step.

[Heme biosynthesis, animals and fungi, glycine => heme (module M00868, complete in this genome)]
(1) Glycine <=> 5-Aminolevulinate. Succinyl-CoA + Glycine <=> 5-Aminolevulinate + CoA + CO2 (R00830, EC 2.3.1.37). Catalysed by 5-aminolevulinate synthase: hem1 (2542028).
(2) 5-Aminolevulinate <=> Porphobilinogen. 2 5-Aminolevulinate <=> Porphobilinogen + 2 H2O (R00036, EC 4.2.1.24). Catalysed by porphobilinogen synthase: hem2 (2542373).
(3) Porphobilinogen <=> Hydroxymethylbilane. 4 Porphobilinogen + H2O <=> Hydroxymethylbilane + 4 Ammonia (R00084, EC 2.5.1.61). Catalysed by hydroxymethylbilane synthase: hem3 (3361383).
(4) Hydroxymethylbilane <=> Uroporphyrinogen III. Hydroxymethylbilane <=> Uroporphyrinogen III + H2O (R03165, EC 4.2.1.75). Catalysed by uroporphyrinogen-III synthase: hem4 (2543161).
(5) Uroporphyrinogen III <=> Coproporphyrinogen III. Uroporphyrinogen III <=> Coproporphyrinogen III + 4 CO2 (R03197, EC 4.1.1.37). Catalysed by uroporphyrinogen decarboxylase: hem12 (2539032).
(6) Coproporphyrinogen III <=> Protoporphyrinogen IX. Coproporphyrinogen III + Oxygen <=> Protoporphyrinogen IX + 2 CO2 + 2 H2O (R03220, EC 1.3.3.3). Catalysed by coproporphyrinogen III oxidase: hem13 (2541934).
(7) Protoporphyrinogen IX <=> Protoporphyrin. Protoporphyrinogen IX + 3 Oxygen <=> Protoporphyrin + 3 Hydrogen peroxide (R03222, EC 1.3.3.4). Catalysed by protoporphyrinogen/coproporphyrinogen III oxidase: hem14 (2541631).
(8) Protoporphyrin <=> Heme. Protoporphyrin + Fe2+ <=> Heme + 2 H+ (R00310, EC 4.98.1.1). Catalysed by protoporphyrin/coproporphyrin ferrochelatase: hem15 (2539199).

[Riboflavin biosynthesis, fungi, GTP => riboflavin/FMN/FAD (module M00911, complete in this genome)]
(1) GTP <=> 2,5-Diamino-6-(5-phospho-D-ribosylamino)pyrimidin-4(3H)-one. GTP + 4 H2O <=> Formate + 2,5-Diamino-6-(5-phospho-D-ribosylamino)pyrimidin-4(3H)-one + 2 Orthophosphate (R00425, EC 3.5.4.25). Catalysed by GTP cyclohydrolase II: rib1 (2541490).
(2) 2,5-Diamino-6-(5-phospho-D-ribosylamino)pyrimidin-4(3H)-one => 2,5-Diamino-6-(5-phospho-D-ribitylamino)pyrimidin-4(3H)-one. 2,5-Diamino-6-(5-phospho-D-ribosylamino)pyrimidin-4(3H)-one + NADH + H+ <=> 2,5-Diamino-6-(5-phospho-D-ribitylamino)pyrimidin-4(3H)-one + NAD+ (R09375, EC 1.1.1.302). Catalysed by 2,5-diamino-6-(ribosylamino)-4(3H)-pyrimidinone 5'-phosphate reductase: rib7 (2540625). Alternatively: 2,5-Diamino-6-(5-phospho-D-ribosylamino)pyrimidin-4(3H)-one + NADPH + H+ <=> 2,5-Diamino-6-(5-phospho-D-ribitylamino)pyrimidin-4(3H)-one + NADP+ (R09376, EC 1.1.1.302). Catalysed by 2,5-diamino-6-(ribosylamino)-4(3H)-pyrimidinone 5'-phosphate reductase: rib7.
(3) 2,5-Diamino-6-(5-phospho-D-ribitylamino)pyrimidin-4(3H)-one <=> 5-Amino-6-(5'-phospho-D-ribitylamino)uracil. 2,5-Diamino-6-(5-phospho-D-ribitylamino)pyrimidin-4(3H)-one + H2O <=> 5-Amino-6-(5'-phospho-D-ribitylamino)uracil + Ammonia (R09377). Catalysed by tRNA pseudouridine32 synthase / 2,5-diamino-6-(5-phospho-D-ribitylamino)-pyrimidin-4(3H)-one deaminase: rib2 (2539515).
(4) 5-Amino-6-(5'-phospho-D-ribitylamino)uracil <=> 5-Amino-6-(1-D-ribitylamino)uracil. Reaction R07280. No gene is listed for this step.
(5) New starting compound: D-Ribulose 5-phosphate <=> L-3,4-Dihydroxybutan-2-one 4-phosphate. D-Ribulose 5-phosphate <=> L-3,4-Dihydroxybutan-2-one 4-phosphate + Formate (R07281, EC 4.1.99.12). Catalysed by 3,4-dihydroxy 2-butanone 4-phosphate synthase: rib3 (2540577).
(6) 5-Amino-6-(1-D-ribitylamino)uracil + L-3,4-Dihydroxybutan-2-one 4-phosphate <=> 6,7-Dimethyl-8-(D-ribityl)lumazine. 5-Amino-6-(1-D-ribitylamino)uracil + L-3,4-Dihydroxybutan-2-one 4-phosphate <=> 6,7-Dimethyl-8-(D-ribityl)lumazine + 2 H2O + Orthophosphate (R04457, EC 2.5.1.78). Catalysed by 6,7-dimethyl-8-ribityllumazine synthase: rib4 (2541125).
(7) 6,7-Dimethyl-8-(D-ribityl)lumazine <=> Riboflavin. 2 6,7-Dimethyl-8-(D-ribityl)lumazine <=> Riboflavin + 5-Amino-6-(1-D-ribitylamino)uracil (R00066, EC 2.5.1.9). Catalysed by riboflavin synthase: rib5 (2539183).
(8) Riboflavin <=> FMN. ATP + Riboflavin <=> ADP + FMN (R00549, EC 2.7.1.26). Catalysed by riboflavin kinase: fmn1 (2539192).
(9) FMN <=> FAD. ATP + FMN <=> Diphosphate + FAD (R00161, EC 2.7.7.2). Catalysed by FAD synthetase: nad1 (2539270).

[Shikimate pathway, phosphoenolpyruvate + erythrose-4P => chorismate (module M00022, complete in this genome)]
(1) Phosphoenolpyruvate + D-Erythrose 4-phosphate <=> 2-Dehydro-3-deoxy-D-arabino-heptonate 7-phosphate. Phosphoenolpyruvate + D-Erythrose 4-phosphate + H2O <=> 2-Dehydro-3-deoxy-D-arabino-heptonate 7-phosphate + Orthophosphate (R01826, EC 2.5.1.54). Catalysed by 3-deoxy-7-phosphoheptulonate synthase: SPOM_SPAP8A3.07C (2542597), SPOM_SPAC24H6.10C (2542631).
(2) 2-Dehydro-3-deoxy-D-arabino-heptonate 7-phosphate <=> 3-Dehydroquinate. 2-Dehydro-3-deoxy-D-arabino-heptonate 7-phosphate <=> 3-Dehydroquinate + Orthophosphate (R03083, EC 4.2.3.4). Catalysed by pentafunctional AROM polypeptide: aro1 (2542115).
(3) 3-Dehydroquinate <=> 3-Dehydroshikimate. 3-Dehydroquinate <=> 3-Dehydroshikimate + H2O (R03084, EC 4.2.1.10). Catalysed by pentafunctional AROM polypeptide: aro1.
(4) 3-Dehydroshikimate <=> Shikimate. Shikimate + NADP+ <=> 3-Dehydroshikimate + NADPH + H+ (R02413, EC 1.1.1.25). Catalysed by pentafunctional AROM polypeptide: aro1.
(5) Shikimate <=> Shikimate 3-phosphate. ATP + Shikimate <=> ADP + Shikimate 3-phosphate (R02412, EC 2.7.1.71). Catalysed by pentafunctional AROM polypeptide: aro1.
(6) Shikimate 3-phosphate <=> 5-O-(1-Carboxyvinyl)-3-phosphoshikimate. Phosphoenolpyruvate + Shikimate 3-phosphate <=> Orthophosphate + 5-O-(1-Carboxyvinyl)-3-phosphoshikimate (R03460, EC 2.5.1.19). Catalysed by pentafunctional AROM polypeptide: aro1.
(7) 5-O-(1-Carboxyvinyl)-3-phosphoshikimate <=> Chorismate. 5-O-(1-Carboxyvinyl)-3-phosphoshikimate <=> Chorismate + Orthophosphate (R01714, EC 4.2.3.5). Catalysed by chorismate synthase: aro2 (2538817).

[Ubiquinone biosynthesis, eukaryotes, 4-hydroxybenzoate + polyprenyl-PP => ubiquinone (module M00128, complete in this genome)]
(1) 4-Hydroxybenzoate + all-trans-Polyprenyl diphosphate <=> 4-Hydroxy-3-polyprenylbenzoate. all-trans-Polyprenyl diphosphate + 4-Hydroxybenzoate <=> 4-Hydroxy-3-polyprenylbenzoate + Diphosphate (R05000, EC 2.5.1.39). Catalysed by 4-hydroxybenzoate polyprenyltransferase: ppt1 (2543235).
(2) 4-Hydroxy-3-polyprenylbenzoate <=> 3,4-Dihydroxy-5-polyprenylbenzoate. 4-Hydroxy-3-polyprenylbenzoate + 2 Reduced [2Fe-2S] ferredoxin + Oxygen + 2 H+ <=> 3,4-Dihydroxy-5-polyprenylbenzoate + 2 Oxidized [2Fe-2S] ferredoxin + H2O (R08770, EC 1.14.15.45). Catalysed by 4-hydroxy-3-polyprenylbenzoate 5-hydroxylase / 2-methoxy-6-polyprenylphenol 4-hydroxylase: coq6 (2539672).
(3) 3,4-Dihydroxy-5-polyprenylbenzoate <=> 3-Methoxy-4-hydroxy-5-polyprenylbenzoate. 3,4-Dihydroxy-5-polyprenylbenzoate + S-Adenosyl-L-methionine <=> 3-Methoxy-4-hydroxy-5-polyprenylbenzoate + S-Adenosyl-L-homocysteine (R08771, EC 2.1.1.114). Catalysed by polyprenyldihydroxybenzoate methyltransferase / 3-demethylubiquinol 3-O-methyltransferase: coq3 (2538771).
(4) 3-Methoxy-4-hydroxy-5-polyprenylbenzoate <=> 2-Polyprenyl-6-methoxyphenol. 3-Methoxy-4-hydroxy-5-polyprenylbenzoate <=> 2-Polyprenyl-6-methoxyphenol + CO2 (R08772, EC 4.1.1.130). Catalysed by 4-hydroxy-3-methoxy-5-polyprenylbenzoate decarboxylase: coq4 (2541625).
(5) 2-Polyprenyl-6-methoxyphenol <=> 2-Methoxy-6-all-trans-polyprenyl-1,4-benzoquinol. 2-Polyprenyl-6-methoxyphenol + 2 Reduced [2Fe-2S] ferredoxin + Oxygen + 2 H+ <=> 2-Methoxy-6-all-trans-polyprenyl-1,4-benzoquinol + 2 Oxidized [2Fe-2S] ferredoxin + H2O (R13426, EC 1.14.15.46). Catalysed by 4-hydroxy-3-polyprenylbenzoate 5-hydroxylase / 2-methoxy-6-polyprenylphenol 4-hydroxylase: coq6.
(6) 2-Methoxy-6-all-trans-polyprenyl-1,4-benzoquinol <=> 5-Methoxy-2-methyl-3-(all-trans-polyprenyl)benzene-1,4-diol. S-Adenosyl-L-methionine + 2-Methoxy-6-all-trans-polyprenyl-1,4-benzoquinol <=> S-Adenosyl-L-homocysteine + 5-Methoxy-2-methyl-3-(all-trans-polyprenyl)benzene-1,4-diol (R09737, EC 2.1.1.201). Catalysed by 2-methoxy-6-polyprenyl-1,4-benzoquinol methylase: coq5 (2539510).
(7) 5-Methoxy-2-methyl-3-(all-trans-polyprenyl)benzene-1,4-diol => 2-Polyprenyl-3-methyl-6-methoxy-1,4-benzoquinone. Reaction R13456. No gene is listed for this step.
(8) 2-Polyprenyl-3-methyl-6-methoxy-1,4-benzoquinone <=> 2-Polyprenyl-3-methyl-5-hydroxy-6-methoxy-1,4-benzoquinone. 2-Polyprenyl-3-methyl-6-methoxy-1,4-benzoquinone + NADH + Oxygen <=> 2-Polyprenyl-3-methyl-5-hydroxy-6-methoxy-1,4-benzoquinone + NAD+ + H2O (R13408, EC 1.14.13.253). Catalysed by 3-demethoxyubiquinone 3-hydroxylase (NADH): coq7 (2541024).
(9) 2-Polyprenyl-3-methyl-5-hydroxy-6-methoxy-1,4-benzoquinone <=> Ubiquinone. 2-Polyprenyl-3-methyl-5-hydroxy-6-methoxy-1,4-benzoquinone + S-Adenosyl-L-methionine <=> Ubiquinone + S-Adenosyl-L-homocysteine (R08781, EC 2.1.1.64). Catalysed by polyprenyldihydroxybenzoate methyltransferase / 3-demethylubiquinol 3-O-methyltransferase: coq3.

[C5 isoprenoid biosynthesis, mevalonate pathway (module M00095, complete in this genome)]
(1) Acetyl-CoA <=> Acetoacetyl-CoA. 2 Acetyl-CoA <=> CoA + Acetoacetyl-CoA (R00238, EC 2.3.1.9). Catalysed by acetyl-CoA C-acetyltransferase: erg10 (2540616).
(2) Acetoacetyl-CoA + Acetyl-CoA <=> (S)-3-Hydroxy-3-methylglutaryl-CoA. (S)-3-Hydroxy-3-methylglutaryl-CoA + CoA <=> Acetyl-CoA + H2O + Acetoacetyl-CoA (R01978, EC 2.3.3.10). Catalysed by hydroxymethylglutaryl-CoA synthase: hcs1 (2543141).
(3) (S)-3-Hydroxy-3-methylglutaryl-CoA <=> (R)-Mevalonate. (R)-Mevalonate + CoA + 2 NADP+ <=> (S)-3-Hydroxy-3-methylglutaryl-CoA + 2 NADPH + 2 H+ (R02082, EC 1.1.1.34). Catalysed by hydroxymethylglutaryl-CoA reductase (NADPH): hmg1 (2538999).
(4) (R)-Mevalonate <=> (R)-5-Phosphomevalonate. ATP + (R)-Mevalonate <=> ADP + (R)-5-Phosphomevalonate (R02245, EC 2.7.1.36). Catalysed by mevalonate kinase: erg12 (2542818).
(5) (R)-5-Phosphomevalonate <=> (R)-5-Diphosphomevalonate. ATP + (R)-5-Phosphomevalonate <=> ADP + (R)-5-Diphosphomevalonate (R03245, EC 2.7.4.2). Catalysed by phosphomevalonate kinase: erg8 (2543184).
(6) (R)-5-Diphosphomevalonate <=> Isopentenyl diphosphate. ATP + (R)-5-Diphosphomevalonate <=> ADP + Orthophosphate + Isopentenyl diphosphate + CO2 (R01121, EC 4.1.1.33). Catalysed by diphosphomevalonate decarboxylase: mvd1 (2541430).
(7) Isopentenyl diphosphate <=> Dimethylallyl diphosphate (R01123, EC 5.3.3.2). Catalysed by isopentenyl-diphosphate Delta-isomerase: idi1 (2540174).

[Tryptophan biosynthesis, chorismate => tryptophan (module M00023, complete in this genome)]
(1) Chorismate <=> Anthranilate. Chorismate + Ammonia <=> Anthranilate + Pyruvate + H2O (R00985, EC 4.1.3.27). Catalysed by anthranilate synthase component I: trp3 (2538842); anthranilate synthase / indole-3-glycerol phosphate synthase / phosphoribosylanthranilate isomerase: trp1 (2539973). Alternatively: Chorismate + L-Glutamine <=> Anthranilate + Pyruvate + L-Glutamate (R00986, EC 4.1.3.27). Catalysed by anthranilate synthase component I: trp3; anthranilate synthase / indole-3-glycerol phosphate synthase / phosphoribosylanthranilate isomerase: trp1.
(2) Anthranilate <=> N-(5-Phospho-D-ribosyl)anthranilate. N-(5-Phospho-D-ribosyl)anthranilate + Diphosphate <=> Anthranilate + 5-Phospho-alpha-D-ribose 1-diphosphate (R01073, EC 2.4.2.18). Catalysed by anthranilate phosphoribosyltransferase: trp4 (2540065).
(3) N-(5-Phospho-D-ribosyl)anthranilate <=> 1-(2-Carboxyphenylamino)-1-deoxy-D-ribulose 5-phosphate (R03509, EC 5.3.1.24). Catalysed by anthranilate synthase / indole-3-glycerol phosphate synthase / phosphoribosylanthranilate isomerase: trp1.
(4) 1-(2-Carboxyphenylamino)-1-deoxy-D-ribulose 5-phosphate <=> Indoleglycerol phosphate. 1-(2-Carboxyphenylamino)-1-deoxy-D-ribulose 5-phosphate <=> Indoleglycerol phosphate + CO2 + H2O (R03508, EC 4.1.1.48). Catalysed by anthranilate synthase / indole-3-glycerol phosphate synthase / phosphoribosylanthranilate isomerase: trp1.
(5) Indoleglycerol phosphate <=> L-Tryptophan. L-Serine + Indoleglycerol phosphate <=> L-Tryptophan + D-Glyceraldehyde 3-phosphate + H2O (R02722, EC 4.2.1.20). Catalysed by tryptophan synthase: trp2 (2542240).

[Ornithine biosynthesis, glutamate => ornithine (module M00028, complete in this genome)]
(1) L-Glutamate <=> N-Acetyl-L-glutamate. Acetyl-CoA + L-Glutamate <=> CoA + N-Acetyl-L-glutamate (R00259, EC 2.3.1.1). Catalysed by amino-acid N-acetyltransferase: arg6 (2541183); glutamate N-acetyltransferase / amino-acid N-acetyltransferase: aga1 (2539792).
(2) N-Acetyl-L-glutamate <=> N-Acetyl-L-glutamate 5-phosphate. ATP + N-Acetyl-L-glutamate <=> ADP + N-Acetyl-L-glutamate 5-phosphate (R02649, EC 2.7.2.8). Catalysed by N-acetyl-gamma-glutamyl-phosphate reductase / acetylglutamate kinase: arg11 (2543391).
(3) N-Acetyl-L-glutamate 5-phosphate <=> N-Acetyl-L-glutamate 5-semialdehyde. N-Acetyl-L-glutamate 5-semialdehyde + Orthophosphate + NADP+ <=> N-Acetyl-L-glutamate 5-phosphate + NADPH + H+ (R03443, EC 1.2.1.38). Catalysed by N-acetyl-gamma-glutamyl-phosphate reductase / acetylglutamate kinase: arg11.
(4) N-Acetyl-L-glutamate 5-semialdehyde <=> N-Acetylornithine. N-Acetylornithine + 2-Oxoglutarate <=> N-Acetyl-L-glutamate 5-semialdehyde + L-Glutamate (R02283, EC 2.6.1.11). Catalysed by acetylornithine aminotransferase: arg1 (2538726).
(5) N-Acetylornithine <=> L-Ornithine. N-Acetylornithine + H2O <=> Acetate + L-Ornithine (R00669, EC 3.5.1.16). Catalysed by acetylornithine deacetylase: SPOM_SPCC757.05C (2539223). Alternatively: N-Acetylornithine + L-Glutamate <=> L-Ornithine + N-Acetyl-L-glutamate (R02282, EC 2.3.1.35). Catalysed by glutamate N-acetyltransferase / amino-acid N-acetyltransferase: aga1.

[De novo pyrimidine biosynthesis, glutamine (+ PRPP) => UMP (module M00051, complete in this genome)]
(1) L-Glutamine <=> Carbamoyl phosphate. 2 ATP + L-Glutamine + HCO3- + H2O <=> 2 ADP + Orthophosphate + L-Glutamate + Carbamoyl phosphate (R00575, EC 6.3.5.5). Catalysed by carbamoyl-phosphate synthase large subunit: arg4 (2540729); carbamoyl-phosphate synthase small subunit: arg5 (2541060); carbamoyl-phosphate synthase / aspartate carbamoyltransferase: ura1 (2541544).
(2) Carbamoyl phosphate <=> N-Carbamoyl-L-aspartate. Carbamoyl phosphate + L-Aspartate <=> Orthophosphate + N-Carbamoyl-L-aspartate (R01397, EC 2.1.3.2). Catalysed by carbamoyl-phosphate synthase / aspartate carbamoyltransferase: ura1.
(3) N-Carbamoyl-L-aspartate <=> (S)-Dihydroorotate. (S)-Dihydroorotate + H2O <=> N-Carbamoyl-L-aspartate (R01993, EC 3.5.2.3). Catalysed by dihydroorotase: ura2 (2542745).
(4) (S)-Dihydroorotate <=> Orotate. (S)-Dihydroorotate + Quinone <=> Orotate + Hydroquinone (R01868, EC 1.3.5.2). Catalysed by dihydroorotate dehydrogenase: ura3 (2542781).
(5) Orotate + 5-Phospho-alpha-D-ribose 1-diphosphate <=> Orotidine 5'-phosphate. Orotidine 5'-phosphate + Diphosphate <=> Orotate + 5-Phospho-alpha-D-ribose 1-diphosphate (R01870, EC 2.4.2.10). Catalysed by orotate phosphoribosyltransferase: ura5 (2541166).
(6) Orotidine 5'-phosphate <=> UMP. Orotidine 5'-phosphate <=> UMP + CO2 (R00965, EC 4.1.1.23). Catalysed by orotidine-5'-phosphate decarboxylase: ura4 (2538768).

[Pyrimidine deoxyribonucleotide biosynthesis, UDP => dTTP (module M00938, complete in this genome)]
(1) UDP <=> dUDP. Reaction R02018 (cdc22, suc22), as in step 7 of module M00053.
(2) dUDP <=> dUTP. Reaction R02331 (ndk1), as in step 8 of module M00053.
(3) dUTP <=> dUMP. dUTP + H2O <=> dUMP + Diphosphate (R02100, EC 3.6.1.23). Catalysed by dUTP diphosphatase: dut1 (2543669).
(4) dUMP <=> dTMP. dUMP + 5,10-Methylenetetrahydrofolate <=> Dihydrofolate + dTMP (R02101, EC 2.1.1.45). Catalysed by thymidylate synthase: hal3 (2542801).
(5) dTMP <=> dTDP. ATP + dTMP <=> ADP + dTDP (R02094, EC 2.7.4.9). Catalysed by dTMP kinase: tmp1 (2538707).
(6) dTDP <=> dTTP. ATP + dTDP <=> ADP + dTTP (R02093, EC 2.7.4.6). Catalysed by nucleoside-diphosphate kinase: ndk1.

[Guanine ribonucleotide biosynthesis, IMP => GDP,GTP (module M00050, complete in this genome)]
(1) IMP <=> Xanthosine 5'-phosphate. IMP + NAD+ + H2O <=> Xanthosine 5'-phosphate + NADH + H+ (R01130, EC 1.1.1.205). Catalysed by IMP dehydrogenase: gua1 (2540315).
(2) Xanthosine 5'-phosphate <=> GMP. ATP + Xanthosine 5'-phosphate + Ammonia <=> AMP + Diphosphate + GMP (R01230, EC 6.3.5.2). Catalysed by GMP synthase (glutamine-hydrolysing): gua2 (2542573). Alternatively: ATP + Xanthosine 5'-phosphate + L-Glutamine + H2O <=> AMP + Diphosphate + GMP + L-Glutamate (R01231, EC 6.3.5.2). Catalysed by GMP synthase (glutamine-hydrolysing): gua2.
(3) GMP <=> GDP. ATP + GMP <=> ADP + GDP (R00332, EC 2.7.4.8). Catalysed by guanylate kinase: guk1 (2539674).
(4) GDP <=> GTP. ATP + GDP <=> ADP + GTP (R00330, EC 2.7.4.6). Catalysed by nucleoside-diphosphate kinase: ndk1.

[Pyrimidine ribonucleotide biosynthesis, UMP => UDP/UTP,CDP/CTP (module M00052, complete in this genome)]
(1) UMP <=> UDP. ATP + UMP <=> ADP + UDP (R00158, EC 2.7.4.14). Catalysed by UMP-CMP kinase: ura6 (2538942).
(2) UDP <=> UTP. ATP + UDP <=> ADP + UTP (R00156, EC 2.7.4.6). Catalysed by nucleoside-diphosphate kinase: ndk1.
(3) UTP <=> CTP. ATP + UTP + Ammonia <=> ADP + Orthophosphate + CTP (R00571, EC 6.3.4.2). Catalysed by CTP synthase: cts1 (2542937). Alternatively: ATP + UTP + L-Glutamine + H2O <=> ADP + Orthophosphate + CTP + L-Glutamate (R00573, EC 6.3.4.2). Catalysed by CTP synthase: cts1.
(4) CTP <=> CDP. ATP + CDP <=> ADP + CTP (R00570, EC 2.7.4.6). Catalysed by nucleoside-diphosphate kinase: ndk1.

[C1-unit interconversion, eukaryotes (module M00141, complete in this genome)]
(1) Tetrahydrofolate <=> 5,10-Methylenetetrahydrofolate. 5,10-Methylenetetrahydrofolate + Glycine + H2O <=> Tetrahydrofolate + L-Serine (R00945, EC 2.1.2.1). Catalysed by glycine hydroxymethyltransferase: shm2 (2542242), shm1 (2542651).
(2) 5,10-Methylenetetrahydrofolate <=> 5,10-Methenyltetrahydrofolate. 5,10-Methylenetetrahydrofolate + NADP+ <=> 5,10-Methenyltetrahydrofolate + NADPH (R01220, EC 1.5.1.5). Catalysed by methylenetetrahydrofolate dehydrogenase (NADP+) / methenyltetrahydrofolate cyclohydrolase / formyltetrahydrofolate synthetase: ade9 (2540300), thf1 (2541217). Alternatively: 5,10-Methylenetetrahydrofolate + NAD+ <=> 5,10-Methenyltetrahydrofolate + NADH (R01218, EC 1.5.1.15). Catalysed by methylenetetrahydrofolate dehydrogenase (NAD+): mtd1 (2539884).
(3) 5,10-Methenyltetrahydrofolate <=> 10-Formyltetrahydrofolate. 5,10-Methenyltetrahydrofolate + H2O <=> 10-Formyltetrahydrofolate + H+ (R01655, EC 3.5.4.9). Catalysed by methylenetetrahydrofolate dehydrogenase (NADP+) / methenyltetrahydrofolate cyclohydrolase / formyltetrahydrofolate synthetase: ade9, thf1.
(4) 10-Formyltetrahydrofolate <=> Tetrahydrofolate. Tetrahydrofolate + Formate + ATP <=> ADP + Orthophosphate + 10-Formyltetrahydrofolate (R00943, EC 6.3.4.3). Catalysed by methylenetetrahydrofolate dehydrogenase (NADP+) / methenyltetrahydrofolate cyclohydrolase / formyltetrahydrofolate synthetase: ade9, thf1.

[Adenine ribonucleotide biosynthesis, IMP => ADP,ATP (module M00049, complete in this genome)]
(1) IMP <=> N6-(1,2-Dicarboxyethyl)-AMP. GTP + IMP + L-Aspartate <=> GDP + Orthophosphate + N6-(1,2-Dicarboxyethyl)-AMP (R01135, EC 6.3.4.4). Catalysed by adenylosuccinate synthase: ade2 (2542823).
(2) N6-(1,2-Dicarboxyethyl)-AMP <=> AMP. N6-(1,2-Dicarboxyethyl)-AMP <=> Fumarate + AMP (R01083, EC 4.3.2.2). Catalysed by adenylosuccinate lyase: ade8.
(3) AMP <=> ADP. ATP + AMP <=> 2 ADP (R00127, EC 2.7.4.3). Catalysed by adenylate kinase: adk1 (2542704); adenylate kinase: fap7 (2538752).
(4) ADP <=> ATP. ATP + NDP <=> ADP + Nucleoside triphosphate (R00331, EC 2.7.4.6). Catalysed by nucleoside-diphosphate kinase: ndk1.

[Assimilatory sulfate reduction, sulfate => H2S (module M00176, complete in this genome)]
(1) Sulfate <=> Adenylyl sulfate. ATP + Sulfate <=> Diphosphate + Adenylyl sulfate (R00529, EC 2.7.7.4). Catalysed by sulfate adenylyltransferase: sua1 (2540422).
(2) Adenylyl sulfate <=> 3'-Phosphoadenylyl sulfate. ATP + Adenylyl sulfate <=> ADP + 3'-Phosphoadenylyl sulfate (R00509, EC 2.7.1.25). Catalysed by adenylylsulfate kinase: met14 (2542359).
